# Cardiolipin Biosynthesis CL(16:1(9Z)/18:2(9Z,12Z)/18:2(9Z,12Z)/20:3(5Z,8Z,11Z)) (SMP0084212, PW085230)

Organism: Caenorhabditis elegans
Category: Metabolite Pathway / Metabolic

## Summary
Cardiolipin (CL) is an important component of the inner mitochondrial membrane where it constitutes about 20% of the total lipid composition. It is essential for the optimal function of numerous enzymes that are involved in mitochondrial energy metabolism (Wikipedia). Cardiolipin biosynthesis occurs mainly in the mitochondria, but there also exists an alternative synthesis route for CDP-diacylglycerol that takes place in the endoplasmic reticulum. This second route may supplement this pathway. All membrane-localized enzymes are coloured dark green in the image. First, dihydroxyacetone phosphate (or glycerone phosphate) from glycolysis is used by the cytosolic enzyme glycerol-3-phosphate dehydrogenase [NAD(+)] to synthesize sn-glycerol 3-phosphate. Second, the mitochondrial outer membrane enzyme glycerol-3-phosphate acyltransferase esterifies an acyl-group to the sn-1 position of sn-glycerol 3-phosphate to form 1-acyl-sn-glycerol 3-phosphate (lysophosphatidic acid or LPA). Third, the enzyme 1-acyl-sn-glycerol-3-phosphate acyltransferase converts LPA into phosphatidic acid (PA or 1,2-diacyl-sn-glycerol 3-phosphate) by esterifying an acyl-group to the sn-2 position of the glycerol backbone. PA is then transferred to the inner mitochondrial membrane to continue cardiolipin synthesis. Fourth, magnesium-dependent phosphatidate cytidylyltransferase catalyzes the conversion of PA into CDP-diacylglycerol. Fifth, CDP-diacylglycerol--glycerol-3-phosphate 3-phosphatidyltransferase synthesizes phosphatidylglycerophosphate (PGP). Sixth, phosphatidylglycerophosphatase and protein-tyrosine phosphatase dephosphorylates PGP to form phosphatidylglycerol (PG). Last, cardiolipin synthase catalyzes the synthesis of cardiolipin by transferring a phosphatidyl group from a second CDP-diacylglycerol to PG.

## Proteins
Probable glycerol-3-phosphate dehydrogenase 2 (gpdh-2, P34517); Probable cardiolipin synthase (CMP-forming) (crls-1, O01916); Uncharacterized protein (F13D11.3, Q19388); CDP-diacylglycerol--glycerol-3-phosphate 3-phosphatidyltransferase (pgs-1, Q9BL79); Phosphatidate cytidylyltransferase (cdgs-1, P53439); Putative 1-acyl-sn-glycerol-3-phosphate acyltransferase acl-1 (acl-1, Q93841); Probable glycerol-3-phosphate acyltransferase, mitochondrial (acl-6, Q22949)

## Metabolites
CDP-DG(16:1(9Z)/18:2(9Z,12Z)); CDP-DG(18:2(9Z,12Z)/20:3(5Z,8Z,11Z)); CL(16:1(9Z)/18:2(9Z,12Z)/18:2(9Z,12Z)/20:3(5Z,8Z,11Z)); Coenzyme A; Cytidine monophosphate; Cytidine triphosphate; Dihydroxyacetone phosphate; Glycerol 3-phosphate; Hydrogen Ion; LPA(16:1(9Z)/0:0); Linoleoyl-CoA; NAD; NADH; PA(16:1(9Z)/18:2(9Z,12Z)); PG(16:1(9Z)/18:2(9Z,12Z)); PGP(16:1(9Z)/18:2(9Z,12Z)); Palmitoleyl-CoA; Phosphate; Pyrophosphate; Water

## Steps
1. NADH + Dihydroxyacetone phosphate + Hydrogen Ion => NAD + Glycerol 3-phosphate; catalyst: Glycerol-3-phosphate dehydrogenase [NAD(+)], cytoplasmic (gpdh-2)
2. Palmitoleyl-CoA + Glycerol 3-phosphate => Coenzyme A + LPA(16:1(9Z)/0:0); catalyst: Probable glycerol-3-phosphate acyltransferase, mitochondrial (acl-6)
3. Linoleoyl-CoA + LPA(16:1(9Z)/0:0) => Coenzyme A + PA(16:1(9Z)/18:2(9Z,12Z)); catalyst: Putative 1-acyl-sn-glycerol-3-phosphate acyltransferase acl-1 (acl-1)
4. Transport: PA(16:1(9Z)/18:2(9Z,12Z)) [Mitochondrial Outer Membrane] => PA(16:1(9Z)/18:2(9Z,12Z)) [Mitochondrial Inner Membrane]
5. PA(16:1(9Z)/18:2(9Z,12Z)) + Cytidine triphosphate => Pyrophosphate + CDP-DG(16:1(9Z)/18:2(9Z,12Z)); catalyst: Phosphatidate cytidylyltransferase (cdgs-1); EC 2.7.7.41
6. CDP-DG(16:1(9Z)/18:2(9Z,12Z)) + Glycerol 3-phosphate => Cytidine monophosphate + PGP(16:1(9Z)/18:2(9Z,12Z)); catalyst: CDP-diacylglycerol--glycerol-3-phosphate 3-phosphatidyltransferase (pgs-1); EC 2.7.8.5
7. Water + PGP(16:1(9Z)/18:2(9Z,12Z)) => PG(16:1(9Z)/18:2(9Z,12Z)) + Phosphate; catalyst: Uncharacterized protein (F13D11.3)
8. CDP-DG(18:2(9Z,12Z)/20:3(5Z,8Z,11Z)) + PG(16:1(9Z)/18:2(9Z,12Z)) => Cytidine monophosphate + CL(16:1(9Z)/18:2(9Z,12Z)/18:2(9Z,12Z)/20:3(5Z,8Z,11Z)); catalyst: Probable cardiolipin synthase (CMP-forming) (crls-1)

## Linked pathways
Glycolysis via Dihydroxyacetone phosphate

## References
PMID 22409430, PMID 28978773, PMID 26121959, PMID 7906398, PMID 9851916, PMID 24449268